One subsystem of 1249653.3 (emmamglass/PATHGENN), a genome-scale metabolic model of Ehrlichia chaffeensis str. Liberty: 3 reactions and 1 gene.
The model file names no subsystems; reactions are grouped by the subsystem or pathway that their identifiers have in BiGG, VMH, KEGG or MetaCyc, so a group may be only a fragment of its pathway.
The model names genes by KEGG entries, such as ech:ECH_0920. These are probably homologs, not this organism's own genes.

- 3-phosphoshikimate + Phosphoenolpyruvate => 5-O--1-Carboxyvinyl-3-phosphoshikimate + Phosphate in the cytosol. 3-Phosphoshikimate 1-Carboxyvinyltransferase (EC 2.5.1.19), encoded by ech:ECH_0920.
- H2O + Phosphoenolpyruvate + D-Erythrose4-phosphate => DAHP + Phosphate in the cytosol. 2-Deoxy-D-Arabino-Heptulosonate 7-Phosphate Synthetase, Mitochondrial (EC 2.5.1.54, 4.1.2.15), no gene assigned.
- DAHP => Phosphate + 5-Dehydroquinate in the cytosol. 2-Dehydro-3-Deoxy-D-Arabino-Heptonate 7-Phosphate Phosphate-Lyase (Cyclyzing) (EC 4.2.3.4), no gene assigned.

Subsystem: Phenylalanine, tyrosine and tryptophan biosynthesis